Phenylalanine metabolism in Lactiplantibacillus plantarum
Subsystem of Lactobacillus plantarum strain Nizo2494 (Tjmoutinho/Lactobacillus), a genome-scale metabolic model of Lactiplantibacillus plantarum. It holds 3 reactions and 4 genes.
The model file names no subsystems; reactions are grouped by the subsystem or pathway that their identifiers have in BiGG, VMH, KEGG or MetaCyc, so a group may be only a fragment of its pathway.

1. 2-phenylacetamide amidohydrolase, EC 3.5.1.4
   H2O + H+ + 2-Phenylacetamide ⇌ NH3 + PACT  (cytosol)
   Genes: 1590_._205_._peg_._3224

2. acetaldehyde:NAD+ oxidoreductase (CoA-acetylating), EC 1.2.1.10
   NAD + CoA + Acetaldehyde ⇌ NADH + Acetyl-CoA + H+  (cytosol)
   Genes: 1590_._205_._peg_._1263 or 1590_._205_._peg_._1762

3. L-Phenylalanine:2-oxoglutarate aminotransferase, EC 2.6.1.1, 2.6.1.5, 2.6.1.57
   2-Oxoglutarate + L-Phenylalanine ⇌ L-Glutamate + Phenylpyruvate  (cytosol)
   Genes: 1590_._205_._peg_._2614